Glycine, serine and threonine metabolism in Desulfovibrio legallii
Subsystem of 571438.0 (lanl/friendlyNets), a genome-scale metabolic model of Desulfovibrio legallii. It holds 19 reactions and 26 genes.
The model file names no subsystems; reactions are grouped by the subsystem or pathway that their identifiers have in BiGG, VMH, KEGG or MetaCyc, so a group may be only a fragment of its pathway.

- ATP + L-Aspartate <=> 4-Phospho-L-aspartate + ADP in the cytosol. ATP:L-aspartate 4-phosphotransferase (EC 2.7.2.4), encoded by SDF66718.1.
- NADPH + H+ + 4-Phospho-L-aspartate => NADP + Phosphate + L-Aspartate4-semialdehyde in the cytosol. L-Aspartate-4-semialdehyde:NADP+ oxidoreductase (phosphorylating) (EC 1.2.1.11), encoded by SDF81797.1.
- L-Homoserine + NAD <=> NADH + H+ + L-Aspartate4-semialdehyde in the cytosol. L-Homoserine:NAD+ oxidoreductase (EC 1.1.1.3), encoded by SDF90952.1.
- NADP + L-Homoserine <=> NADPH + H+ + L-Aspartate4-semialdehyde in the cytosol. L-Homoserine:NADP+ oxidoreductase (EC 1.1.1.3), encoded by SDF90952.1.
- Glycerate + ATP => 3-Phosphoglycerate + ADP + H+ in the cytosol. ATP:(R)-glycerate 3-phosphotransferase (EC 2.7.1.31), encoded by SDF62001.1.
- NAD + 3-Phosphoglycerate <=> 3-Phosphonooxypyruvate + NADH + H+ in the cytosol. 3-Phospho-D-glycerate:NAD+ 2-oxidoreductase (EC 1.1.1.95), encoded by SDF24866.1 or SDG02150.1.
- L-Glutamate + 3-Phosphonooxypyruvate => 2-Oxoglutarate + phosphoserine in the cytosol. 3-Phosphoserine:2-oxoglutarate aminotransferase (EC 2.6.1.52), no gene assigned.
- phosphoserine + H2O => Phosphate + L-Serine in the cytosol. O-phospho-L-serine phosphohydrolase (EC 3.1.3.3), encoded by SDF67955.1.
- L-Serine => NH3 + Pyruvate in the cytosol. L-serine ammonia-lyase (EC 4.2.1.13, 4.3.1.17, 4.3.1.19), encoded by (SDF81556.1 and SDF81556.1) or SDF37135.1.
- Pyruvate + L-Serine <=> Hydroxypyruvate + L-Alanine in the cytosol. L-Serine:pyruvate aminotransferase (EC 2.6.1.51), encoded by SDF08794.1.
- H2O + Glycine + 5-10-Methylenetetrahydrofolate <=> Tetrahydrofolate + L-Serine in the cytosol. 5,10-Methylenetetrahydrofolate:glycine hydroxymethyltransferase (EC 2.1.2.1), encoded by SDF71234.1.
- L-Serine + Indoleglycerol phosphate => H2O + L-Tryptophan + Glyceraldehyde3-phosphate in the cytosol. L-serine hydro-lyase [adding 1-C-(indol-3-yl)glycerol 3-phosphate; L-tryptophan and glyceraldehyde-3-phosphate-forming] (EC 4.2.1.20), encoded by (SDF76393.1 or SDF68193.1) and SDF68232.1.
- Tetrahydrofolate + S-Aminomethyldihydrolipoylprotein => NH3 + 5-10-Methylenetetrahydrofolate + Dihydrolipolprotein in the cytosol. S-aminomethyldihydrolipoylprotein:(6S)-tetrahydrofolate aminomethyltransferase (ammonia-forming) (EC 2.1.2.10), encoded by (SDF07364.1 or SDF20209.1 or SDF78508.1) and SDF07328.1.
- Dihydrolipolprotein + NAD <=> Lipoylprotein + NADH + H+ in the cytosol. dihydrolipoylprotein:NAD+ oxidoreductase (EC 1.8.1.4), encoded by SDF78482.1.
- Glycine + H+ + Lipoylprotein => S-Aminomethyldihydrolipoylprotein + CO2 in the cytosol. glycine:lipoylprotein oxidoreductase (decarboxylating and acceptor-aminomethylating) (EC 1.4.4.2), encoded by SDF07395.1 or SDF07429.1.
- Choline + NAD <=> Betaine aldehyde + NADH + H+ in the cytosol. choline dehydrogenase (EC 1.1.1.1), encoded by SDF34836.1 or SDG00437.1 or SDF34800.1 or SDF09175.1.
- ATP + L-Homoserine => ADP + H+ + O-Phospho-L-homoserine in the cytosol. ATP:L-homoserine O-phosphotransferase (EC 2.7.1.39), no gene assigned.
- O-Phospho-L-homoserine + H2O => Phosphate + L-Threonine in the cytosol. O-phospho-L-homoserine phosphate-lyase (adding water;L-threonine-forming) (EC 4.2.3.1, 4.2.99.2), encoded by SDF52471.1.
- L-Threonine => 2-Oxobutyrate + NH3 in the cytosol. L-threonine ammonia-lyase (2-oxobutanoate-forming) (EC 4.3.1.19), encoded by SDF37135.1.